SRR9222458.asm1 (Gibbons-Lab/2021_microbiome_course_data): Alternate Carbon and Nitrogen source, Amines and Polyamines Metabolism
Organism: an organism or community that the file does not name
9 reactions and 3 genes.
The model file names no subsystems; reactions are grouped by the subsystem or pathway that their identifiers have in BiGG, VMH, KEGG or MetaCyc, so a group may be only a fragment of its pathway.

1. Betaine-aldehyde dehydrogenase, EC 1.2.1.8
   Betaine aldehyde + H2O + NADP+ => Glycine betaine + 2 H+ + NADPH  (cytosol)

2. Glycine betaine demethylase
   Glycine betaine + H2O + O2 => N,N-Dimethylglycine + Formaldehyde + Hydrogen peroxide  (cytosol)
   Genes: k141_54_78

3. Dimethylglycine dehydrogenase
   N,N-Dimethylglycine + H2O + NAD+ <=> Formaldehyde + H+ + NADH + Sarcosine  (cytosol)

4. Sarcosine oxidase  tetrahydrofolate dependent
   O2 + Sarcosine + 5,6,7,8-Tetrahydrofolate => Glycine + Hydrogen peroxide + 5,10-Methylenetetrahydrofolate  (cytosol)
   Genes: k141_12_49

5. CHOLINE-SULFATASE-RXN, EC 3.1.6.6
   Choline sulfate + H2O => Choline + H+ + Sulfate  (cytosol)

6. Carnitine 3 dehydrogenase
   L-Carnitine + NAD+ => 3 dehydrocarnitine + H+ + NADH  (cytosol)

7. 3 oxoacid CoA transferase  Succinyl CoA dehydrocarnitine
   3 dehydrocarnitine + Succinyl-CoA => 3 dehydrocarnitine coenzyme A + Succinate  (cytosol)

8. Glycine betaine CoA C acetyltransferase
   CoA + 3 dehydrocarnitine coenzyme A <=> Acetyl-CoA + Glycine betaine coenzyme A  (cytosol)
   Genes: k141_163_155

9. Glycine betaine CoA thioesterase
   Glycine betaine coenzyme A + H2O => CoA + Glycine betaine + H+  (cytosol)